One subsystem of Path2Models BMID000000142022, a genome-scale metabolic model of Methylacidiphilum infernorum (isolate V4): 11 reactions and 11 genes.
The model assigns no subsystems; reactions are grouped by the KEGG pathway of their KEGG reaction, so a group may be only a fragment of its pathway. Arrows are two-way because the pipeline did not curate directions.

reaction | equation | compartment | EC | gene rule | PMID
Acetyl-CoA:carbon-dioxide ligase (ADP-forming) | H(+) + malonyl-CoA(5-) + ADP + phosphate <=> acetyl-CoA(4-) + ATP + bicarbonate | intracellular | 6.4.1.2 | Minf_0366 or Minf_1640 or Minf_1665 or Minf_1668 | -
Propionyladenylate:CoA propionyltransferase | H(+) + AMP + propionyl-CoA(4-) <=> CoA + propanoyl-AMP(1-) | intracellular | 6.2.1.1, 6.2.1.17 | Minf_0168 | -
ATP:propanoate adenylyltransferase | H(+) + ATP + propionate <=> diphosphate(3-) + propanoyl-AMP(1-) | intracellular | 2.8.3.1, 6.2.1.1, 6.2.1.17 | Minf_0168 | -
ATP:propanoate phosphotransferase | ATP + propionate <=> propanoyl phosphate + ADP | intracellular | 2.7.2.1, 2.7.2.15 | Minf_0301 | -
propanoyl-CoA:oxaloacetate C-propanoyltransferase (thioester-hydrolysing, 1-carboxyethyl-forming) | H2O + oxaloacetate + propionyl-CoA(4-) <=> H(+) + (2R,3S)-2-methylcitrate + CoA | intracellular | 2.3.3.5, 4.1.3.31 | Minf_0334 | -
2-Hydroxybutane-1,2,3-tricarboxylate hydro-lyase | (2R,3S)-2-methylcitrate <=> (Z)-but-2-ene-1,2,3-tricarboxylate + H2O | intracellular | 4.2.1.79 | Minf_0607 | -
(2S,3R)-3-Hydroxybutane-1,2,3-tricarboxylate hydro-lyase | (2S,3R)-3-hydroxybutane-1,2,3-tricarboxylate <=> (Z)-but-2-ene-1,2,3-tricarboxylate + H2O | intracellular | 4.2.1.99 | - | -
Propan-2-ol:NADP+ oxidoreductase | H(+) + acetone + NADPH <=> propan-2-ol + NADP(+) | intracellular | 1.1.1.2, 1.1.1.80 | - | -
Succinate:CoA ligase (ADP-forming) | ADP + phosphate + succinyl-CoA(5-) <=> CoA + succinate(2-) + ATP | intracellular | 6.2.1.4, 6.2.1.5 | Minf_1045 or Minf_1046 | -
Succinate:CoA ligase (GDP-forming) | H(+) + CoA + succinate(2-) + GTP <=> GDP(2-) + phosphate + succinyl-CoA(5-) | intracellular | 6.2.1.4 | Minf_1045 or Minf_1046 | -
(2S,3R)-3-hydroxybutane-1,2,3-tricarboxylate pyruvate-lyase (succinate-forming) | pyruvate + succinate(2-) <=> (2S,3R)-3-hydroxybutane-1,2,3-tricarboxylate | intracellular | 4.1.3.30 | MetaCyc_GJEI_906_MONOMER | -

Genes: Minf_1045, Minf_1046, Minf_0366, Minf_1640, Minf_1665, Minf_1668, Minf_0607, Minf_0168, Minf_0301, Minf_0334, MetaCyc_GJEI_906_MONOMER

Subsystem: Propanoate metabolism